Organism: Homo sapiens
Category: Metabolite Pathway / Metabolic

Description
A triglyceride (TG, triacylglycerol, TAG, or triacylglyceride) is an ester derived from glycerol and three fatty acids. Triglycerides are the main constituents of body fat in humans and other animals, as well as vegetable fat. They are also present in the blood to enable the bidirectional transference of adipose fat and blood glucose from the liver, and are a major component of human skin oils. (Wikipedia) De novo biosynthesis of triglycerides is also known as the phosphatidic acid pathway, and it is mainly associated with the liver and adipose tissue. All membrane-localized enzymes are coloured dark green in the image. First, dihydroxyacetone phosphate (or glycerone phosphate) from glycolysis is used by the cytosolic enzyme glycerol-3-phosphate dehydrogenase [NAD(+)] to synthesize sn-glycerol 3-phosphate. Second, the mitochondrial outer membrane enzyme glycerol-3-phosphate acyltransferase esterifies an acyl-group to the sn-1 position of sn-glycerol 3-phosphate to form 1-acyl-sn-glycerol 3-phosphate (lysophosphatidic acid or LPA). The next three steps are localized to the endoplasmic reticulum membrane. The enzyme 1-acyl-sn-glycerol-3-phosphate acyltransferase converts LPA into phosphatidic acid (1,2-diacyl-sn-glycerol 3-phosphate) by esterifying an acyl-group to the sn-2 position of the glycerol backbone. Next, magnesium-dependent phosphatidate phosphatase catalyzes the conversion of phosphatidic acid into diacylglycerol. Last, the enzyme diacylglycerol O-acyltransferase synthesizes triacylglycerol from diacylglycerol and a fatty acyl-CoA.

Steps
1. NADH + Dihydroxyacetone phosphate + Hydrogen Ion => NAD + Glycerol 3-phosphate; catalysed by Glycerol-3-phosphate dehydrogenase [NAD(+)], cytoplasmic (GPD1)
2. Gondoyl-CoA + Glycerol 3-phosphate => Coenzyme A + LPA(20:1(11Z)/0:0); catalysed by Glycerol-3-phosphate acyltransferase 1, mitochondrial (GPAM)
3. LPA(20:1(11Z)/0:0) + alpha-Linolenoyl-CoA => Coenzyme A + PA(20:1(11Z)/18:3(9Z,12Z,15Z)); catalysed by 1-acyl-sn-glycerol-3-phosphate acyltransferase alpha (AGPAT1)
4. Water + PA(20:1(11Z)/18:3(9Z,12Z,15Z)) => DG(20:1(11Z)/18:3(9Z,12Z,15Z)/0:0) + Phosphate; catalysed by Phosphatidate phosphatase LPIN1 (LPIN1)
5. DG(20:1(11Z)/18:3(9Z,12Z,15Z)/0:0) + Stearidonoyl-CoA => Coenzyme A + TG(20:1(11Z)/18:3(9Z,12Z,15Z)/18:4(6Z,9Z,12Z,15Z)); catalysed by Diacylglycerol O-acyltransferase 1 (DGAT1)

Linked pathways
Glycolysis via Dihydroxyacetone phosphate

Proteins
Glycerol-3-phosphate acyltransferase 1, mitochondrial (GPAM, Q9HCL2); Glycerol-3-phosphate dehydrogenase [NAD(+)], cytoplasmic (GPD1, P21695); 1-acyl-sn-glycerol-3-phosphate acyltransferase alpha (AGPAT1, Q99943); Diacylglycerol O-acyltransferase 1 (DGAT1, O75907); Phosphatidate phosphatase LPIN1 (LPIN1, Q14693)

Metabolites
Coenzyme A; DG(20:1(11Z)/18:3(9Z,12Z,15Z)/0:0); Dihydroxyacetone phosphate; Glycerol 3-phosphate; Gondoyl-CoA; Hydrogen Ion; LPA(20:1(11Z)/0:0); NAD; NADH; PA(20:1(11Z)/18:3(9Z,12Z,15Z)); Phosphate; Stearidonoyl-CoA; TG(20:1(11Z)/18:3(9Z,12Z,15Z)/18:4(6Z,9Z,12Z,15Z)); Water; alpha-Linolenoyl-CoA

References
PMID 18238778, PMID 21873652, PMID 16214399, PMID 8944226, PMID 24549054, PMID 7772607, PMID 14702039, PMID 17974005

Pathway: De Novo Triacylglycerol Biosynthesis TG(20:1(11Z)/18:3(9Z,12Z,15Z)/18:4(6Z,9Z,12Z,15Z)) (SMP0022909, PW023784)